lane121s003954_shovill (franciscozorrilla/soil_auxo): Exchange and demand reactions
Organism: an organism or community that the file does not name
178 reactions.

Boundary reactions, cytosol, leaves the system: Heme O C49H56FeN4O5; 4-hydroxy-5-methyl-3(2H)-furanone; Lipoate (protein bound); Siroheme.
Boundary reactions, extracellular space, both ways: 1,5-Diaminopentane; 2,5-diketo-D-gluconate; 2 Hydroxymethyl phenol; 2-Phosphoglycolate; 3 AMP; 3 CMP; 3-Methylbutanoic acid; 3 UMP; 4-Aminobutanoate; 4-Hydroxy-benzyl alcohol; 5-Dehydro-D-gluconate; 5-Oxoproline; L-alanine-L-glutamate; Alpha L Arabinan; L Arabinitol; Acetate; Acetoacetate; Acetaldehyde; N-Acetyl-D-glucosamine; N-Acetyl-L-glutamate; N-Acetylmuramate; R Acetoin; Agmatine; Beta-Alanine; Ala L asp L; Ala L glu L; D-Alanine; L-Alanine; D-Alanyl-D-alanine; N-Acetyl-D-glucosamine(anhydrous)N-Acetylmuramic acid; L-Arabinose; Arbutin; L-Arginine; L-Asparagine; Biotin; Butyrate (n-C4:0); Butanesulfonate; Benzoate; Calcium; Cellulose (n=6 repeating units); Cellobiose; Cys Gly; Choline; Choline sulfate; Citrate; Chloride; CO2; Co2+; Copper; Cu+; Cytidine; Deoxycytidine; Deoxyribose; Ethanolamine; Ethanol; Fe2+; Iron (Fe3+); Ferrypyoverdine P putida KT2440 specific; Formate; D-Fructose; Fumarate; Sn-Glycero-3-phosphoethanolamine; Glycerophosphoglycerol; D-Galactarate; D Galactarate; D-Galacturonate; D-Glucosamine; D-Glucose; D Gluconate; D-Gluconate; D-Glucarate; D-Glucuronate; L-Glutamine; L-Glutamate; Gly asn L; Gly asp L; Glycine; Gly glu L; Gly pro L C7H12N2O3; Glycine betaine; Glycerol 3-phosphate; (R)-Glycerate; Glycerol; Glycolate; Oxidized glutathione; Reduced glutathione; Guanine; Hydrogen; Hydrogen peroxide; H2O; Hydrogen sulfide; H+; Hexanesulfonate; L-Histidine; Hydroquinone; Hypoxanthine; Isocitrate; L-Idonate; L-Isoleucine; Myo-Inositol; Potassium; L-Lactate; Lactose; L-Leucine; Lipoate; L-Lysine; Alpha Methyl D glucoside; D-Malate; L-Malate; Maltose; D-Mannose; 2(alpha-D-Mannosyl)-D-glycerate; Beta Methylglucoside; Methanol; Met L ala L C8H16N2O3S; D-Methionine; L-Methionine; L methionine R oxide; L Methionine S oxide; Magnesium; Manganese; D-Mannitol; Methanesulfonate; Ammonium; Nitrite; Nitrate; Nitric oxide; O2; L Ornithine; Ornithine; Oxalate; L-Phenylalanine; Phosphate; (R)-Pantothenate; Propionate (n-C3:0); Propanoyl phosphate; 1-Propanol; L-Proline; L-Prolinylglycine; Putrescine; Pyoverdine P putida specific; Pyruvate; Raffinose; D-Ribose; Riboflavin C17H20N4O6; Sulfur; Salicin; D-Sorbitol; D-Serine; L-Serine.
Boundary reactions, extracellular space, both ways: Sulfite; Sulfate; Spermidine; Succinate; Sucrose; L-tartrate; Taurine; Thiamin; L-Threonine; Thymidine; Trehalose; L-Tryptophan; Thiosulfate; L-Tyrosine; Undecaprenyl phosphate; Uracil; Urate; Uridine; L-Valine; Xanthine; D-Xylose; Xylan (4 backbone units, 1 glcur side chain); Xylan (8 backbone units, 2 glcur side chain); Zinc.